Pathway: Biotin metabolism - Thermotoga sp. Cell2
KEGG pathway thz00780
Organism: Thermotoga sp. Cell2 (Prokaryotes > Bacteria > Thermotogota > Thermotoga)
Projected from a reference pathway through KEGG orthologs, so not all of it need apply to this organism.
Only part of this genome's gene assignments is listed here.
Class: Metabolism > Metabolism of cofactors and vitamins

Biotin (vitamin H or vitamin B7) is the essential cofactor of biotin-dependent carboxylases, such as pyruvate carboxylase and acetyl-CoA carboxylase. Mammals cannot synthesize biotin, while in bacteria, fungi, and plants it is synthesized from pimelate thioester through different pathways. In E. coli and many organisms, pimelate thioester is derived from malonyl-ACP. The pathway starts with the methylation to malonyl-ACP methyl ester, followed by the fatty acid chain elongation cycle to form pimeloyl-ACP methyl ester, which is then demethylated to form pimeloyl-ACP. Pimeloyl-ACP is converted to biotin through the final four steps in the biotin bicyclic ring assembly, which are conserved among biotin-producing organisms. In B. subtilis, biotin is derived from pimeloyl-ACP formed by oxidative cleavage of long-chain acyl-ACPs. Some bacteria synthesize biotin from pimeloyl-CoA derived from pimelate. Biotin is covalently attached to biotin-dependent carboxylase by biotin protein ligase, also known as holocarboxylase synthase in mammals, to form an active holocarboxylase. After degradation of the biotinylated carboxylase into biocytin, it is further degraded by biotinidase to release free biotin, which is recycled in holocarboxylase synthesis. Biotin is catabolized by beta-oxidation of the valeric acid side chain or oxidation of sulfur in the heterocyclic ring.

Pimeloyl-ACP biosynthesis, BioC-BioH pathway, malonyl-ACP => pimeloyl-ACP (module M00572, partly present):
(1) Malonyl-[acyl-carrier protein] => Malonyl-[acp] methyl ester. Reaction R09543.
(2) Malonyl-[acp] methyl ester => 3-Ketoglutaryl-[acp] methyl ester. Malonyl-[acp] methyl ester + Malonyl-[acyl-carrier protein] <=> 3-Ketoglutaryl-[acp] methyl ester + CO2 + Acyl-carrier protein (R10115, EC 2.3.1.179). Catalysed by 3-oxoacyl-[acyl-carrier-protein] synthase II: CELL2_00660.
(3) 3-Ketoglutaryl-[acp] methyl ester => 3-Hydroxyglutaryl-[acp] methyl ester. 3-Ketoglutaryl-[acp] methyl ester + NADPH + H+ <=> 3-Hydroxyglutaryl-[acp] methyl ester + NADP+ (R10116, EC 1.1.1.100). Catalysed by 3-oxoacyl-[acyl-carrier protein] reductase: CELL2_05620, CELL2_08225.
(4) 3-Hydroxyglutaryl-[acp] methyl ester => Enoylglutaryl-[acp] methyl ester. 3-Hydroxyglutaryl-[acp] methyl ester <=> Enoylglutaryl-[acp] methyl ester + H2O (R10117, EC 4.2.1.59). Catalysed by 3-hydroxyacyl-[acyl-carrier-protein] dehydratase: fabZ (CELL2_00665).
(5) Enoylglutaryl-[acp] methyl ester => Glutaryl-[acp] methyl ester. Reaction R10118.
(6) Glutaryl-[acp] methyl ester => 3-Ketopimeloyl-[acp] methyl ester. Glutaryl-[acp] methyl ester + Malonyl-[acyl-carrier protein] <=> 3-Ketopimeloyl-[acp] methyl ester + CO2 + Acyl-carrier protein (R10119, EC 2.3.1.179). Catalysed by 3-oxoacyl-[acyl-carrier-protein] synthase II: CELL2_00660.
(7) 3-Ketopimeloyl-[acp] methyl ester => 3-Hydroxypimeloyl-[acp] methyl ester. 3-Ketopimeloyl-[acp] methyl ester + NADPH + H+ <=> 3-Hydroxypimeloyl-[acp] methyl ester + NADP+ (R10120, EC 1.1.1.100). Catalysed by 3-oxoacyl-[acyl-carrier protein] reductase: CELL2_05620, CELL2_08225.
(8) 3-Hydroxypimeloyl-[acp] methyl ester => Enoylpimeloyl-[acp] methyl ester. 3-Hydroxypimeloyl-[acp] methyl ester <=> Enoylpimeloyl-[acp] methyl ester + H2O (R10121, EC 4.2.1.59). Catalysed by 3-hydroxyacyl-[acyl-carrier-protein] dehydratase: fabZ.
(9) Enoylpimeloyl-[acp] methyl ester => Pimeloyl-[acyl-carrier protein] methyl ester. Reaction R10122.
(10) Pimeloyl-[acyl-carrier protein] methyl ester => Pimeloyl-[acyl-carrier protein]. Reaction R09725.

Further reactions:
Dethiobiotin => Biotin. Dethiobiotin + Sulfur donor + 2 S-Adenosyl-L-methionine + 2 e- + 2 H+ <=> Biotin + 2 L-Methionine + 2 5'-Deoxyadenosine (R01078, EC 2.8.1.6). Catalysed by biotin synthase: CELL2_07740.
Biotin => Biotinyl-5'-AMP. ATP + Biotin <=> Diphosphate + Biotinyl-5'-AMP (R01074, EC 6.3.4.15). Catalysed by BirA family transcriptional regulator, biotin operon repressor / biotin---[acetyl-CoA-carboxylase] ligase: CELL2_03640.
Biotinyl-5'-AMP => Holo-[carboxylase]. Biotinyl-5'-AMP + Apo-[carboxylase] <=> AMP + Holo-[carboxylase] (R05145, EC 6.3.4.15). Catalysed by BirA family transcriptional regulator, biotin operon repressor / biotin---[acetyl-CoA-carboxylase] ligase: CELL2_03640.
